Glutamate metabolism in Escherichia coli TW11039
Subsystem of AGORA2 Escherichia coli TW11039, a genome-scale metabolic model of Escherichia coli TW11039, version 2.01. It holds 10 reactions and 16 genes.

1. glutamate racemase (GLUR), EC 5.1.1.3
   D-Glutamate ⇌ L-glutamate  (cytosol)
   Genes: 1005518.3.5384.peg

2. 4-aminobutyrate transaminase (ABTAr), EC 2.6.1.19
   4-Aminobutanoate + 2-Oxoglutarate ⇌ L-glutamate + Succinic semialdehyde  (cytosol)
   Genes: ECTW11039_RS08535 or ECTW11039_RS15815

3. L-Alanine Transaminase (ALATA_L), EC 2.6.1.2
   2-Oxoglutarate + L-alanine ⇌ L-glutamate + Pyruvate  (cytosol)
   Genes: 1005518.3.3497.peg

4. Glutamine Synthetase (GLNS), EC 6.3.1.2
   ATP + L-glutamate + Ammonium → ADP + L-glutamine + proton + hydrogenphosphate  (cytosol)
   Genes: 1005518.3.5270_18.peg

5. glutaminase (GLUN), EC 1.4.1.13, 1.4.7.1, 3.5.1.2, 3.5.1.38, 4.3.3.6, 6.3.4.2, 6.3.5.2, 6.3.5.4, 6.3.5.5
   L-glutamine + Water → L-glutamate + Ammonium  (cytosol)
   Genes: 1005518.3.2507.peg or 1005518.3.956.peg

6. Glutamate Decarboxylase (GLUDC), EC 4.1.1.15
   L-glutamate + proton → 4-Aminobutanoate + Carbon dioxide  (cytosol)
   Genes: ECTW11039_RS03700 or ECTW11039_RS03695 or ECTW11039_RS14975

7. L-Glutamate:NADP+ oxidoreductase (transaminating) (GLUOX), EC 1.4.1.13
   2 L-glutamate + Nicotinamide adenine dinucleotide phosphate ⇌ 2-Oxoglutarate + L-glutamine + proton + Nicotinamide adenine dinucleotide phosphate - reduced  (cytosol)
   Genes: (ECTW11039_RS23080 or ECTW11039_RS05445) and ECTW11039_RS05450

8. glutamate synthase (NADH2) (GLUSx), EC 1.4.1.13
   2-Oxoglutarate + L-glutamine + proton + Nicotinamide adenine dinucleotide - reduced → 2 L-glutamate + Nicotinamide adenine dinucleotide  (cytosol)
   Genes: 1005518.3.4563_1.peg or 1005518.3.4564_2.peg

9. 1-pyrroline-5-carboxylate dehydrogenase (P5CD), EC 1.5.1.12
   1-Pyrroline-5-carboxylate + 2 Water + Nicotinamide adenine dinucleotide → L-glutamate + proton + Nicotinamide adenine dinucleotide - reduced  (cytosol)
   Genes: ECTW11039_RS18710

10. 1-pyrroline-5-carboxylate dehydrogenase (PUTA3), EC 1.5.1.12
   L-Glutamate 5-semialdehyde + Water + Nicotinamide adenine dinucleotide → L-glutamate + 2 proton + Nicotinamide adenine dinucleotide - reduced  (cytosol)
   Genes: ECTW11039_RS18710

Genes: ECTW11039_RS08535, ECTW11039_RS15815, 1005518.3.3497.peg, 1005518.3.5270_18.peg, ECTW11039_RS03700, ECTW11039_RS03695, ECTW11039_RS14975, 1005518.3.2507.peg, 1005518.3.956.peg, ECTW11039_RS23080, ECTW11039_RS05445, ECTW11039_RS05450, 1005518.3.5384.peg, 1005518.3.4563_1.peg, 1005518.3.4564_2.peg, ECTW11039_RS18710